Transport, ABC system in an organism or community that the file does not name
Subsystem of SRR9222294.asm1 (Gibbons-Lab/2021_microbiome_course_data), a genome-scale metabolic model of an organism or community that the file does not name. It holds 19 reactions and 10 genes.
The model file names no subsystems; reactions are grouped by the subsystem or pathway that their identifiers have in BiGG, VMH, KEGG or MetaCyc, so a group may be only a fragment of its pathway.

1. GABA transport via ABC system  periplasm (4ABUTabcpp)
   4-Aminobutanoate [periplasm] + ATP [cytosol] + H2O [cytosol] -> 4-Aminobutanoate [cytosol] + ADP [cytosol] + H+ [cytosol] + Phosphate [cytosol]
   Genes: k79_173_23 and k79_79_80

2. L Alaninylglutamate  LalaLglu  transport via ABC system  periplasm (ALAGLUabcpp)
   L-alanine-L-glutamate [periplasm] + ATP [cytosol] + H2O [cytosol] -> L-alanine-L-glutamate [cytosol] + ADP [cytosol] + H+ [cytosol] + Phosphate [cytosol]
   Genes: (k79_169_76 and k79_169_77 and k79_169_78 and k79_169_79) or (k79_114_43 and k79_169_76 and k79_169_77 and k79_169_78 and k79_169_79) or (k79_142_12 and k79_169_76 and k79_169_77 and k79_169_78 and k79_169_79)

3. L Alaninylhistidine  Ala His  transport via ABC system  periplasm (ALAHISabcpp)
   L alaninylhistidine [periplasm] + ATP [cytosol] + H2O [cytosol] -> ADP [cytosol] + L alaninylhistidine [cytosol] + H+ [cytosol] + Phosphate [cytosol]
   Genes: (k79_169_76 and k79_169_77 and k79_169_78 and k79_169_79) or (k79_114_43 and k79_169_76 and k79_169_77 and k79_169_78 and k79_169_79) or (k79_142_12 and k79_169_76 and k79_169_77 and k79_169_78 and k79_169_79)

4. L Alaninylleucine  Ala Leu  transport via ABC system  periplasm (ALALEUabcpp)
   L alaninylleucine [periplasm] + ATP [cytosol] + H2O [cytosol] -> ADP [cytosol] + L alaninylleucine [cytosol] + H+ [cytosol] + Phosphate [cytosol]
   Genes: (k79_169_76 and k79_169_77 and k79_169_78 and k79_169_79) or (k79_114_43 and k79_169_76 and k79_169_77 and k79_169_78 and k79_169_79) or (k79_142_12 and k79_169_76 and k79_169_77 and k79_169_78 and k79_169_79)

5. L Alaninylthreonine  Ala thr  transport via ABC system  periplasm (ALATHRabcpp)
   L alaninylthreonine [periplasm] + ATP [cytosol] + H2O [cytosol] -> ADP [cytosol] + L alaninylthreonine [cytosol] + H+ [cytosol] + Phosphate [cytosol]
   Genes: (k79_169_76 and k79_169_77 and k79_169_78 and k79_169_79) or (k79_114_43 and k79_169_76 and k79_169_77 and k79_169_78 and k79_169_79) or (k79_142_12 and k79_169_76 and k79_169_77 and k79_169_78 and k79_169_79)

6. L Alaninyltryptophan  Ala Trp  transport via ABC system  periplasm (ALATRPabcpp)
   L alaninyltryptophan [periplasm] + ATP [cytosol] + H2O [cytosol] -> ADP [cytosol] + L alaninyltryptophan [cytosol] + H+ [cytosol] + Phosphate [cytosol]
   Genes: (k79_169_76 and k79_169_77 and k79_169_78 and k79_169_79) or (k79_114_43 and k79_169_76 and k79_169_77 and k79_169_78 and k79_169_79) or (k79_142_12 and k79_169_76 and k79_169_77 and k79_169_78 and k79_169_79)

7. Carnosine transport via ABC system  periplasm (CARNabcpp)
   ATP [cytosol] + L-Carnosine [periplasm] + H2O [cytosol] -> ADP [cytosol] + L-Carnosine [cytosol] + H+ [cytosol] + Phosphate [cytosol]
   Genes: (k79_169_76 and k79_169_77 and k79_169_78 and k79_169_79) or (k79_114_43 and k79_169_76 and k79_169_77 and k79_169_78 and k79_169_79) or (k79_142_12 and k79_169_76 and k79_169_77 and k79_169_78 and k79_169_79)

8. L Glycinylglutamine  Gly Gln  transport via ABC system  periplasm (GLYGLNabcpp)
   ATP [cytosol] + L glycinylglutamine [periplasm] + H2O [cytosol] -> ADP [cytosol] + L glycinylglutamine [cytosol] + H+ [cytosol] + Phosphate [cytosol]
   Genes: (k79_169_76 and k79_169_77 and k79_169_78 and k79_169_79) or (k79_114_43 and k79_169_76 and k79_169_77 and k79_169_78 and k79_169_79) or (k79_142_12 and k79_169_76 and k79_169_77 and k79_169_78 and k79_169_79)

9. L Glycinylglutamate  Gly Glu  transport via ABC system  periplasm (GLYGLUabcpp)
   ATP [cytosol] + L glycinylglutamate [periplasm] + H2O [cytosol] -> ADP [cytosol] + L glycinylglutamate [cytosol] + H+ [cytosol] + Phosphate [cytosol]
   Genes: (k79_169_76 and k79_169_77 and k79_169_78 and k79_169_79) or (k79_114_43 and k79_169_76 and k79_169_77 and k79_169_78 and k79_169_79) or (k79_142_12 and k79_169_76 and k79_169_77 and k79_169_78 and k79_169_79)

10. L Glycinilglycine  Gly Gly  transport via ABC system  periplasm (GLYGLYabcpp)
   ATP [cytosol] + Glycylglycine [periplasm] + H2O [cytosol] -> ADP [cytosol] + Glycylglycine [cytosol] + H+ [cytosol] + Phosphate [cytosol]
   Genes: (k79_169_76 and k79_169_77 and k79_169_78 and k79_169_79) or (k79_114_43 and k79_169_76 and k79_169_77 and k79_169_78 and k79_169_79) or (k79_142_12 and k79_169_76 and k79_169_77 and k79_169_78 and k79_169_79)

11. L Glycinylmethionine  Gly Met  transport via ABC system  periplasm (GLYMETabcpp)
   ATP [cytosol] + L Glycinylmethionine [periplasm] + H2O [cytosol] -> ADP [cytosol] + L Glycinylmethionine [cytosol] + H+ [cytosol] + Phosphate [cytosol]
   Genes: (k79_169_76 and k79_169_77 and k79_169_78 and k79_169_79) or (k79_114_43 and k79_169_76 and k79_169_77 and k79_169_78 and k79_169_79) or (k79_142_12 and k79_169_76 and k79_169_77 and k79_169_78 and k79_169_79)

12. L Glycinilphenylalanin  Gly Phe  transport via ABC system  periplasm (GLYPHEabcpp)
   ATP [cytosol] + Glycylphenylalanine [periplasm] + H2O [cytosol] -> ADP [cytosol] + Glycylphenylalanine [cytosol] + H+ [cytosol] + Phosphate [cytosol]
   Genes: (k79_169_76 and k79_169_77 and k79_169_78 and k79_169_79) or (k79_114_43 and k79_169_76 and k79_169_77 and k79_169_78 and k79_169_79) or (k79_142_12 and k79_169_76 and k79_169_77 and k79_169_78 and k79_169_79)

13. L Glycinylserine  Gly Ser  transport via ABC system  periplasm (GLYSERabcpp)
   ATP [cytosol] + L glycinylserine [periplasm] + H2O [cytosol] -> ADP [cytosol] + L glycinylserine [cytosol] + H+ [cytosol] + Phosphate [cytosol]
   Genes: (k79_169_76 and k79_169_77 and k79_169_78 and k79_169_79) or (k79_114_43 and k79_169_76 and k79_169_77 and k79_169_78 and k79_169_79) or (k79_142_12 and k79_169_76 and k79_169_77 and k79_169_78 and k79_169_79)

14. L Histidinylglycine  His Gly  transport via ABC system  periplasm (HISGLYabcpp)
   ATP [cytosol] + H2O [cytosol] + L histidinylglycine [periplasm] -> ADP [cytosol] + H+ [cytosol] + L histidinylglycine [cytosol] + Phosphate [cytosol]
   Genes: (k79_169_76 and k79_169_77 and k79_169_78 and k79_169_79) or (k79_114_43 and k79_169_76 and k79_169_77 and k79_169_78 and k79_169_79) or (k79_142_12 and k79_169_76 and k79_169_77 and k79_169_78 and k79_169_79)

15. L Histidinylhistidine  His His  transport via ABC system  periplasm (HISHISabcpp)
   ATP [cytosol] + H2O [cytosol] + L histidinylhistidine [periplasm] -> ADP [cytosol] + H+ [cytosol] + L histidinylhistidine [cytosol] + Phosphate [cytosol]
   Genes: (k79_169_76 and k79_169_77 and k79_169_78 and k79_169_79) or (k79_114_43 and k79_169_76 and k79_169_77 and k79_169_78 and k79_169_79) or (k79_142_12 and k79_169_76 and k79_169_77 and k79_169_78 and k79_169_79)

16. L leucylleucine  leuleu  transport via ABC system  periplasm (LEULEUabcpp)
   ATP [cytosol] + H2O [cytosol] + Leucylleucine [periplasm] -> ADP [cytosol] + H+ [cytosol] + Leucylleucine [cytosol] + Phosphate [cytosol]
   Genes: (k79_169_76 and k79_169_77 and k79_169_78 and k79_169_79) or (k79_114_43 and k79_169_76 and k79_169_77 and k79_169_78 and k79_169_79) or (k79_142_12 and k79_169_76 and k79_169_77 and k79_169_78 and k79_169_79)

17. Phenylacetaldehyde transport via ABC system  periplasm (PACALtabcpp)
   ATP [cytosol] + H2O [cytosol] + Phenylacetaldehyde [periplasm] -> ADP [cytosol] + H+ [cytosol] + Phenylacetaldehyde [cytosol] + Phosphate [cytosol]
   Genes: k79_114_62

18. Phenyl ethylamine transport via ABC system  periplasm (PEAtabcpp)
   ATP [cytosol] + H2O [cytosol] + Phenethylamine [periplasm] -> ADP [cytosol] + H+ [cytosol] + Phenethylamine [cytosol] + Phosphate [cytosol]
   Genes: k79_114_62

19. Urea transport via ABC system (periplasm) (UREAabcpp)
   ATP [cytosol] + H2O [cytosol] + Urea [periplasm] -> ADP [cytosol] + H+ [cytosol] + Phosphate [cytosol] + Urea [cytosol]
   Genes: k79_79_53